A KEGG organism pathway
Organism: Chlamydia trachomatis Ia/SotonIa3 (Prokaryotes > Bacteria > Chlamydiota > Chlamydia)
Projected from a reference pathway through KEGG orthologs, so not all of it need apply to this organism.

## Reaction sequence 1 (genes listed for only part of it)
Step 1: UDP-N-acetyl-alpha-D-glucosamine => UDP-3-O-(3-hydroxytetradecanoyl)-N-acetylglucosamine. (3R)-3-Hydroxytetradecanoyl-[acyl-carrier protein] + UDP-N-acetyl-alpha-D-glucosamine <=> Acyl-carrier protein + UDP-3-O-(3-hydroxytetradecanoyl)-N-acetylglucosamine (R04567, EC 2.3.1.129). Catalysed by UDP-N-acetylglucosamine acyltransferase: SOTONIA3_00565.
Step 2: UDP-3-O-(3-hydroxytetradecanoyl)-N-acetylglucosamine => UDP-3-O-(3-hydroxytetradecanoyl)-D-glucosamine. UDP-3-O-(3-hydroxytetradecanoyl)-N-acetylglucosamine + H2O <=> UDP-3-O-(3-hydroxytetradecanoyl)-D-glucosamine + Acetate (R04587, EC 3.5.1.108). Catalysed by UDP-3-O-[3-hydroxymyristoyl] N-acetylglucosamine deacetylase: SOTONIA3_00567.
Step 3: UDP-3-O-(3-hydroxytetradecanoyl)-D-glucosamine => UDP-2,3-bis(3-hydroxytetradecanoyl)glucosamine. UDP-3-O-(3-hydroxytetradecanoyl)-D-glucosamine + (3R)-3-Hydroxytetradecanoyl-[acyl-carrier protein] <=> UDP-2,3-bis(3-hydroxytetradecanoyl)glucosamine + Acyl-carrier protein (R04550, EC 2.3.1.191). Catalysed by UDP-3-O-[3-hydroxymyristoyl] glucosamine N-acyltransferase: SOTONIA3_00254.
Step 4: UDP-2,3-bis(3-hydroxytetradecanoyl)glucosamine => Lipid X. Reaction R04549. No gene is listed for this step.
Step 5: UDP-2,3-bis(3-hydroxytetradecanoyl)glucosamine + Lipid X => Lipid A disaccharide. UDP-2,3-bis(3-hydroxytetradecanoyl)glucosamine + Lipid X <=> UDP + Lipid A disaccharide (R04606, EC 2.4.1.182). Catalysed by lipid-A-disaccharide synthase: SOTONIA3_00432.
Step 6: Lipid A disaccharide => 2,3,2'3'-Tetrakis(3-hydroxytetradecanoyl)-D-glucosaminyl-1,6-beta-D-glucosamine 1,4'-bisphosphate. ATP + Lipid A disaccharide <=> ADP + 2,3,2'3'-Tetrakis(3-hydroxytetradecanoyl)-D-glucosaminyl-1,6-beta-D-glucosamine 1,4'-bisphosphate (R04657, EC 2.7.1.130). Catalysed by tetraacyldisaccharide 4'-kinase: SOTONIA3_00423.
Step 7: 2,3,2'3'-Tetrakis(3-hydroxytetradecanoyl)-D-glucosaminyl-1,6-beta-D-glucosamine 1,4'-bisphosphate => 3-Deoxy-D-manno-octulosonyl-lipid IV(A). 2,3,2'3'-Tetrakis(3-hydroxytetradecanoyl)-D-glucosaminyl-1,6-beta-D-glucosamine 1,4'-bisphosphate + CMP-3-deoxy-D-manno-octulosonate <=> 3-Deoxy-D-manno-octulosonyl-lipid IV(A) + CMP (R04658, EC 2.4.99.12). Catalysed by 3-deoxy-D-manno-octulosonic-acid transferase: SOTONIA3_00217.
Step 8: 3-Deoxy-D-manno-octulosonyl-lipid IV(A) => KDO2-lipid IVA. 3-Deoxy-D-manno-octulosonyl-lipid IV(A) + CMP-3-deoxy-D-manno-octulosonate <=> KDO2-lipid IVA + CMP (R05074, EC 2.4.99.13). Catalysed by 3-deoxy-D-manno-octulosonic-acid transferase: SOTONIA3_00217.
Step 9: KDO2-lipid IVA => Lauroyl-KDO2-lipid IV(A). Dodecanoyl-[acyl-carrier protein] + KDO2-lipid IVA <=> Lauroyl-KDO2-lipid IV(A) + Acyl-carrier protein (R05146, EC 2.3.1.241). Catalysed by Kdo2-lipid IVA lauroyltransferase/acyltransferase: SOTONIA3_00011.
Step 10: Lauroyl-KDO2-lipid IV(A) => KDO2-lipid A. Reaction R05075. No gene is listed for this step.

## Further reactions
- D-Arabinose 5-phosphate => 3-Deoxy-D-manno-octulosonate 8-phosphate. 3-Deoxy-D-manno-octulosonate 8-phosphate + Orthophosphate <=> Phosphoenolpyruvate + D-Arabinose 5-phosphate + H2O (R03254, EC 2.5.1.55). Catalysed by 2-dehydro-3-deoxyphosphooctonate aldolase (KDO 8-P synthase): SOTONIA3_00697.
- 3-Deoxy-D-manno-octulosonate => CMP-3-deoxy-D-manno-octulosonate. CTP + 3-Deoxy-D-manno-octulosonate <=> Diphosphate + CMP-3-deoxy-D-manno-octulosonate (R03351, EC 2.7.7.38). Catalysed by 3-deoxy-manno-octulosonate cytidylyltransferase (CMP-KDO synthetase): SOTONIA3_00189.
- Octadecanoyl-[acyl-carrier protein] + H. pylori KDO2-lipid IVA <=> Stearoyl-KDO2-lipid IVA + Acyl-carrier protein (R12193, EC 2.3.1.-). Catalysed by Kdo2-lipid IVA lauroyltransferase/acyltransferase: SOTONIA3_00011.
- D-Arabinose 5-phosphate <=> D-Ribulose 5-phosphate (R01530, EC 5.3.1.13). Catalysed by arabinose-5-phosphate isomerase: SOTONIA3_00420.
- 3-Deoxy-D-manno-octulosonyl-lipid IV(A) + CMP-3-deoxy-D-manno-octulosonate <=> Di[3-deoxy-D-manno-octulosonyl]-lipid IV(A) + CMP (R06285, EC 2.4.99.13). Catalysed by 3-deoxy-D-manno-octulosonic-acid transferase: SOTONIA3_00217.

The pathway described above: Lipopolysaccharide biosynthesis - Chlamydia trachomatis Ia/SotonIa3
KEGG pathway ctrj00540
Class: Metabolism > Glycan biosynthesis and metabolism
